Transport, extracellular in an organism or community that the file does not name (part 4 of 5)
Subsystem of HepG2model_modified (SysBioChalmers/EnzymeConstrained_humanModels), a genome-scale metabolic model of an organism or community that the file does not name. It holds 1062 reactions and 152 genes.

645. HMR_5470
   glycine [cytosol] + threonine [extracellular] <-> glycine [extracellular] + threonine [cytosol]
   Genes: SLC7A5 or SLC3A2

646. HMR_5471
   glycine [cytosol] + homoserine [extracellular] <-> glycine [extracellular] + homoserine [cytosol]
   Genes: SLC7A5

647. HMR_5589
   glycine [extracellular] + Na+ [extracellular] + serine [cytosol] -> glycine [cytosol] + Na+ [cytosol] + serine [extracellular]
   Genes: SLC7A6 or SLC7A5

648. HMR_5632
   glycine [cytosol] + Na+ [extracellular] + serine [extracellular] -> glycine [extracellular] + Na+ [cytosol] + serine [cytosol]
   Genes: SLC7A6 or SLC7A5

649. HMR_5590
   glycine [extracellular] + methionine [cytosol] + Na+ [extracellular] -> glycine [cytosol] + methionine [extracellular] + Na+ [cytosol]
   Genes: SLC7A6 or SLC7A5

650. HMR_5647
   glycine [cytosol] + methionine [extracellular] + Na+ [extracellular] -> glycine [extracellular] + methionine [cytosol] + Na+ [cytosol]
   Genes: SLC7A6 or SLC7A5

651. HMR_5591
   glycine [extracellular] + Na+ [extracellular] + tryptophan [cytosol] -> glycine [cytosol] + Na+ [cytosol] + tryptophan [extracellular]
   Genes: SLC7A6 or SLC7A5

652. HMR_5662
   glycine [cytosol] + Na+ [extracellular] + tryptophan [extracellular] -> glycine [extracellular] + Na+ [cytosol] + tryptophan [cytosol]
   Genes: SLC7A6 or SLC7A5

653. HMR_5592
   glycine [extracellular] + Na+ [extracellular] + phenylalanine [cytosol] -> glycine [cytosol] + Na+ [cytosol] + phenylalanine [extracellular]
   Genes: SLC7A6 or SLC7A5

654. HMR_5677
   glycine [cytosol] + Na+ [extracellular] + phenylalanine [extracellular] -> glycine [extracellular] + Na+ [cytosol] + phenylalanine [cytosol]
   Genes: SLC7A6

655. HMR_5593
   glycine [extracellular] + Na+ [extracellular] + tyrosine [cytosol] -> glycine [cytosol] + Na+ [cytosol] + tyrosine [extracellular]
   Genes: SLC7A6 or SLC7A5

656. HMR_5692
   glycine [cytosol] + Na+ [extracellular] + tyrosine [extracellular] -> glycine [extracellular] + Na+ [cytosol] + tyrosine [cytosol]
   Genes: SLC7A6

657. HMR_5595
   glycine [extracellular] + leucine [cytosol] + Na+ [extracellular] -> glycine [cytosol] + leucine [extracellular] + Na+ [cytosol]
   Genes: SLC7A6 or SLC7A5

658. HMR_5722
   glycine [cytosol] + leucine [extracellular] + Na+ [extracellular] -> glycine [extracellular] + leucine [cytosol] + Na+ [cytosol]
   Genes: SLC7A6

659. HMR_5596
   glycine [extracellular] + Na+ [extracellular] + proline [cytosol] -> glycine [cytosol] + Na+ [cytosol] + proline [extracellular]
   Genes: SLC7A6 or SLC7A5

660. HMR_5737
   glycine [cytosol] + Na+ [extracellular] + proline [extracellular] -> glycine [extracellular] + Na+ [cytosol] + proline [cytosol]
   Genes: SLC7A6

661. HMR_5598
   glycine [extracellular] + Na+ [extracellular] + valine [cytosol] -> glycine [cytosol] + Na+ [cytosol] + valine [extracellular]
   Genes: SLC7A6 or SLC7A5

662. HMR_5767
   glycine [cytosol] + Na+ [extracellular] + valine [extracellular] -> glycine [extracellular] + Na+ [cytosol] + valine [cytosol]
   Genes: SLC7A6

663. HMR_5599
   glycine [extracellular] + Na+ [extracellular] + threonine [cytosol] -> glycine [cytosol] + Na+ [cytosol] + threonine [extracellular]
   Genes: SLC7A6 or SLC7A5

664. HMR_5782
   glycine [cytosol] + Na+ [extracellular] + threonine [extracellular] -> glycine [extracellular] + Na+ [cytosol] + threonine [cytosol]
   Genes: SLC7A6

665. HMR_5600
   glycine [extracellular] + homoserine [cytosol] + Na+ [extracellular] -> glycine [cytosol] + homoserine [extracellular] + Na+ [cytosol]
   Genes: SLC7A6 or SLC7A5

666. HMR_5797
   glycine [cytosol] + homoserine [extracellular] + Na+ [extracellular] -> glycine [extracellular] + homoserine [cytosol] + Na+ [cytosol]
   Genes: SLC7A6

667. HMR_5601
   glycine [extracellular] + isoleucine [cytosol] + Na+ [extracellular] -> glycine [cytosol] + isoleucine [extracellular] + Na+ [cytosol]
   Genes: SLC7A6 or SLC7A5

668. HMR_5812
   glycine [cytosol] + isoleucine [extracellular] + Na+ [extracellular] -> glycine [extracellular] + isoleucine [cytosol] + Na+ [cytosol]
   Genes: SLC7A6

669. HMR_5827
   glycine [extracellular] + lysine [cytosol] + Na+ [extracellular] -> glycine [cytosol] + lysine [extracellular] + Na+ [cytosol]
   Genes: SLC7A6

670. HMR_5907
   glycine [cytosol] + lysine [extracellular] -> glycine [extracellular] + lysine [cytosol]
   Genes: SLC7A9 or SLC7A6

671. HMR_5829
   glycine [extracellular] + Na+ [extracellular] + ornithine [cytosol] -> glycine [cytosol] + Na+ [cytosol] + ornithine [extracellular]
   Genes: SLC7A6

672. HMR_5939
   glycine [cytosol] + ornithine [extracellular] -> glycine [extracellular] + ornithine [cytosol]
   Genes: SLC7A9 or SLC7A6

673. HMR_5830
   glycine [extracellular] + histidine [cytosol] + Na+ [extracellular] -> glycine [cytosol] + histidine [extracellular] + Na+ [cytosol]
   Genes: SLC7A6

674. HMR_7644
   D-alanine [cytosol] + glycine [extracellular] <-> D-alanine [extracellular] + glycine [cytosol]
   Genes: SLC3A2

675. HMR_7643
   D-alanine [cytosol] + glutamine [extracellular] <-> D-alanine [extracellular] + glutamine [cytosol]
   Genes: SLC3A2

676. HMR_7645
   D-alanine [extracellular] + H+ [extracellular] -> D-alanine [cytosol] + H+ [cytosol]
   Genes: SLC36A1

677. HMR_9190
   D-alanine [extracellular] -> D-alanine [cytosol]
   Genes: SLC3A2

678. HMR_5724
   glutamine [cytosol] + leucine [extracellular] + Na+ [extracellular] -> glutamine [extracellular] + leucine [cytosol] + Na+ [cytosol]
   Genes: SLC7A6

679. HMR_5625
   glutamine [extracellular] + leucine [cytosol] + Na+ [extracellular] -> glutamine [cytosol] + leucine [extracellular] + Na+ [cytosol]
   Genes: SLC7A6 or SLC7A5

680. HMR_5739
   glutamine [cytosol] + Na+ [extracellular] + proline [extracellular] -> glutamine [extracellular] + Na+ [cytosol] + proline [cytosol]
   Genes: SLC7A6

681. HMR_5626
   glutamine [extracellular] + Na+ [extracellular] + proline [cytosol] -> glutamine [cytosol] + Na+ [cytosol] + proline [extracellular]
   Genes: SLC7A6 or SLC7A5

682. HMR_5769
   glutamine [cytosol] + Na+ [extracellular] + valine [extracellular] -> glutamine [extracellular] + Na+ [cytosol] + valine [cytosol]
   Genes: SLC7A6

683. HMR_5628
   glutamine [extracellular] + Na+ [extracellular] + valine [cytosol] -> glutamine [cytosol] + Na+ [cytosol] + valine [extracellular]
   Genes: SLC7A6 or SLC7A5

684. HMR_5784
   glutamine [cytosol] + Na+ [extracellular] + threonine [extracellular] -> glutamine [extracellular] + Na+ [cytosol] + threonine [cytosol]
   Genes: SLC7A6 or SLC1A5

685. HMR_5629
   glutamine [extracellular] + Na+ [extracellular] + threonine [cytosol] -> glutamine [cytosol] + Na+ [cytosol] + threonine [extracellular]
   Genes: SLC7A6 or SLC1A5

686. HMR_5799
   glutamine [cytosol] + homoserine [extracellular] + Na+ [extracellular] -> glutamine [extracellular] + homoserine [cytosol] + Na+ [cytosol]
   Genes: SLC7A6

687. HMR_5630
   glutamine [extracellular] + homoserine [cytosol] + Na+ [extracellular] -> glutamine [cytosol] + homoserine [extracellular] + Na+ [cytosol]
   Genes: SLC7A6 or SLC7A5

688. HMR_5814
   glutamine [cytosol] + isoleucine [extracellular] + Na+ [extracellular] -> glutamine [extracellular] + isoleucine [cytosol] + Na+ [cytosol]
   Genes: SLC7A6

689. HMR_5631
   glutamine [extracellular] + isoleucine [cytosol] + Na+ [extracellular] -> glutamine [cytosol] + isoleucine [extracellular] + Na+ [cytosol]
   Genes: SLC7A6 or SLC7A5

690. HMR_5909
   glutamine [cytosol] + lysine [extracellular] -> glutamine [extracellular] + lysine [cytosol]
   Genes: SLC7A9 or SLC7A6

691. HMR_5837
   glutamine [extracellular] + lysine [cytosol] + Na+ [extracellular] -> glutamine [cytosol] + lysine [extracellular] + Na+ [cytosol]
   Genes: SLC7A6

692. HMR_5941
   glutamine [cytosol] + ornithine [extracellular] -> glutamine [extracellular] + ornithine [cytosol]
   Genes: SLC7A9 or SLC7A6

693. HMR_5839
   glutamine [extracellular] + Na+ [extracellular] + ornithine [cytosol] -> glutamine [cytosol] + Na+ [cytosol] + ornithine [extracellular]
   Genes: SLC7A6

694. HMR_5957
   glutamine [cytosol] + histidine [extracellular] -> glutamine [extracellular] + histidine [cytosol]
   Genes: SLC7A9 or SLC7A6

695. HMR_5840
   glutamine [extracellular] + histidine [cytosol] + Na+ [extracellular] -> glutamine [cytosol] + histidine [extracellular] + Na+ [cytosol]
   Genes: SLC7A6

696. HMR_8733
   D-serine [cytosol] + glutamine [extracellular] <-> D-serine [extracellular] + glutamine [cytosol]
   Genes: SLC3A2

697. HMR_8734
   D-serine [cytosol] + glycine [extracellular] <-> D-serine [extracellular] + glycine [cytosol]
   Genes: SLC3A2

698. HMR 9191 (HMR_9191)
   D-serine [extracellular] -> D-serine [cytosol]
   Genes: SLC3A2

699. HMR_5958
   histidine [extracellular] + serine [cytosol] -> histidine [cytosol] + serine [extracellular]
   Genes: SLC7A9 or SLC7A6

700. HMR_5845
   histidine [cytosol] + Na+ [extracellular] + serine [extracellular] -> histidine [extracellular] + Na+ [cytosol] + serine [cytosol]
   Genes: SLC7A6

701. HMR_5959
   histidine [extracellular] + methionine [cytosol] -> histidine [cytosol] + methionine [extracellular]
   Genes: SLC7A9 or SLC7A6

702. HMR_5850
   histidine [cytosol] + methionine [extracellular] + Na+ [extracellular] -> histidine [extracellular] + methionine [cytosol] + Na+ [cytosol]
   Genes: SLC7A6

703. HMR_5960
   histidine [extracellular] + tryptophan [cytosol] -> histidine [cytosol] + tryptophan [extracellular]
   Genes: SLC7A9 or SLC7A6

704. HMR_5855
   histidine [cytosol] + Na+ [extracellular] + tryptophan [extracellular] -> histidine [extracellular] + Na+ [cytosol] + tryptophan [cytosol]
   Genes: SLC7A6

705. HMR_5961
   histidine [extracellular] + phenylalanine [cytosol] -> histidine [cytosol] + phenylalanine [extracellular]
   Genes: SLC7A9 or SLC7A6

706. HMR_5860
   histidine [cytosol] + Na+ [extracellular] + phenylalanine [extracellular] -> histidine [extracellular] + Na+ [cytosol] + phenylalanine [cytosol]
   Genes: SLC7A6

707. HMR_5962
   histidine [extracellular] + tyrosine [cytosol] -> histidine [cytosol] + tyrosine [extracellular]
   Genes: SLC7A9 or SLC7A6

708. HMR_5865
   histidine [cytosol] + Na+ [extracellular] + tyrosine [extracellular] -> histidine [extracellular] + Na+ [cytosol] + tyrosine [cytosol]
   Genes: SLC7A6

709. HMR_5964
   histidine [extracellular] + leucine [cytosol] -> histidine [cytosol] + leucine [extracellular]
   Genes: SLC7A9 or SLC7A6

710. HMR_5875
   histidine [cytosol] + leucine [extracellular] + Na+ [extracellular] -> histidine [extracellular] + leucine [cytosol] + Na+ [cytosol]
   Genes: SLC7A6

711. HMR_5965
   histidine [extracellular] + proline [cytosol] -> histidine [cytosol] + proline [extracellular]
   Genes: SLC7A9 or SLC7A6

712. HMR_5880
   histidine [cytosol] + Na+ [extracellular] + proline [extracellular] -> histidine [extracellular] + Na+ [cytosol] + proline [cytosol]
   Genes: SLC7A6

713. HMR_5967
   histidine [extracellular] + valine [cytosol] -> histidine [cytosol] + valine [extracellular]
   Genes: SLC7A9 or SLC7A6

714. HMR_5890
   histidine [cytosol] + Na+ [extracellular] + valine [extracellular] -> histidine [extracellular] + Na+ [cytosol] + valine [cytosol]
   Genes: SLC7A6

715. HMR_5968
   histidine [extracellular] + threonine [cytosol] -> histidine [cytosol] + threonine [extracellular]
   Genes: SLC7A9 or SLC7A6

716. HMR_5895
   histidine [cytosol] + Na+ [extracellular] + threonine [extracellular] -> histidine [extracellular] + Na+ [cytosol] + threonine [cytosol]
   Genes: SLC7A6

717. HMR_5969
   histidine [extracellular] + homoserine [cytosol] -> histidine [cytosol] + homoserine [extracellular]
   Genes: SLC7A9 or SLC7A6

718. HMR_5900
   histidine [cytosol] + homoserine [extracellular] + Na+ [extracellular] -> histidine [extracellular] + homoserine [cytosol] + Na+ [cytosol]
   Genes: SLC7A6

719. HMR_5970
   histidine [extracellular] + isoleucine [cytosol] -> histidine [cytosol] + isoleucine [extracellular]
   Genes: SLC7A9 or SLC7A6

720. HMR_5905
   histidine [cytosol] + isoleucine [extracellular] + Na+ [extracellular] -> histidine [extracellular] + isoleucine [cytosol] + Na+ [cytosol]
   Genes: SLC7A6

721. HMR_6384
   H+ [cytosol] + histidine [extracellular] + Na+ [extracellular] -> H+ [extracellular] + histidine [cytosol] + Na+ [cytosol]
   Genes: SLC38A5 or SLC6A14 or SLC38A2

722. HMR 9593 (HMR_9593)
   chloride [extracellular] + histidine [extracellular] + 2 Na+ [extracellular] -> chloride [cytosol] + histidine [cytosol] + 2 Na+ [cytosol]
   Genes: SLC6A14 or SLC6A9

723. HMR_5511
   isoleucine [cytosol] + serine [extracellular] <-> isoleucine [extracellular] + serine [cytosol]
   Genes: SLC7A5

724. HMR_5522
   isoleucine [cytosol] + methionine [extracellular] <-> isoleucine [extracellular] + methionine [cytosol]
   Genes: SLC7A5

725. HMR_5532
   isoleucine [cytosol] + tryptophan [extracellular] <-> isoleucine [extracellular] + tryptophan [cytosol]
   Genes: SLC7A5 or ABCA1

726. HMR_5541
   isoleucine [cytosol] + phenylalanine [extracellular] <-> isoleucine [extracellular] + phenylalanine [cytosol]
   Genes: SLC7A5 or ABCA1

727. HMR_5549
   isoleucine [cytosol] + tyrosine [extracellular] <-> isoleucine [extracellular] + tyrosine [cytosol]
   Genes: SLC7A5

728. HMR_5562
   isoleucine [cytosol] + leucine [extracellular] <-> isoleucine [extracellular] + leucine [cytosol]
   Genes: SLC7A5

729. HMR_5567
   isoleucine [cytosol] + proline [extracellular] <-> isoleucine [extracellular] + proline [cytosol]
   Genes: SLC7A5

730. HMR_5574
   isoleucine [cytosol] + valine [extracellular] <-> isoleucine [extracellular] + valine [cytosol]
   Genes: SLC7A5

731. HMR_5576
   isoleucine [cytosol] + threonine [extracellular] <-> isoleucine [extracellular] + threonine [cytosol]
   Genes: SLC7A5

732. HMR_5577
   homoserine [cytosol] + isoleucine [extracellular] <-> homoserine [extracellular] + isoleucine [cytosol]
   Genes: SLC7A5

733. HMR_5510
   homoserine [cytosol] + serine [extracellular] <-> homoserine [extracellular] + serine [cytosol]
   Genes: SLC7A5

734. HMR_5521
   homoserine [cytosol] + methionine [extracellular] <-> homoserine [extracellular] + methionine [cytosol]
   Genes: SLC7A5

735. HMR_5531
   homoserine [cytosol] + tryptophan [extracellular] <-> homoserine [extracellular] + tryptophan [cytosol]
   Genes: SLC7A5 or ABCA1

736. HMR_5540
   homoserine [cytosol] + phenylalanine [extracellular] <-> homoserine [extracellular] + phenylalanine [cytosol]
   Genes: SLC7A5 or ABCA1

737. HMR_5548
   homoserine [cytosol] + tyrosine [extracellular] <-> homoserine [extracellular] + tyrosine [cytosol]
   Genes: SLC7A5

738. HMR_5561
   homoserine [cytosol] + leucine [extracellular] <-> homoserine [extracellular] + leucine [cytosol]
   Genes: SLC7A5

739. HMR_5566
   homoserine [cytosol] + proline [extracellular] <-> homoserine [extracellular] + proline [cytosol]
   Genes: SLC7A5

740. HMR_5573
   homoserine [cytosol] + valine [extracellular] <-> homoserine [extracellular] + valine [cytosol]
   Genes: SLC7A5

741. HMR_5575
   homoserine [cytosol] + threonine [extracellular] <-> homoserine [extracellular] + threonine [cytosol]
   Genes: SLC7A5

742. HMR_5800
   homoserine [extracellular] + Na+ [extracellular] + serine [cytosol] -> homoserine [cytosol] + Na+ [cytosol] + serine [extracellular]
   Genes: SLC7A6

743. HMR_5645
   homoserine [cytosol] + Na+ [extracellular] + serine [extracellular] -> homoserine [extracellular] + Na+ [cytosol] + serine [cytosol]
   Genes: SLC7A6 or SLC7A5

744. HMR_5801
   homoserine [extracellular] + methionine [cytosol] + Na+ [extracellular] -> homoserine [cytosol] + methionine [extracellular] + Na+ [cytosol]
   Genes: SLC7A6

745. HMR_5660
   homoserine [cytosol] + methionine [extracellular] + Na+ [extracellular] -> homoserine [extracellular] + methionine [cytosol] + Na+ [cytosol]
   Genes: SLC7A6 or SLC7A5

746. HMR_5802
   homoserine [extracellular] + Na+ [extracellular] + tryptophan [cytosol] -> homoserine [cytosol] + Na+ [cytosol] + tryptophan [extracellular]
   Genes: SLC7A6

747. HMR_5675
   homoserine [cytosol] + Na+ [extracellular] + tryptophan [extracellular] -> homoserine [extracellular] + Na+ [cytosol] + tryptophan [cytosol]
   Genes: SLC7A6 or SLC7A5

748. HMR_5803
   homoserine [extracellular] + Na+ [extracellular] + phenylalanine [cytosol] -> homoserine [cytosol] + Na+ [cytosol] + phenylalanine [extracellular]
   Genes: SLC7A6

749. HMR_5690
   homoserine [cytosol] + Na+ [extracellular] + phenylalanine [extracellular] -> homoserine [extracellular] + Na+ [cytosol] + phenylalanine [cytosol]
   Genes: SLC7A6

750. HMR_5804
   homoserine [extracellular] + Na+ [extracellular] + tyrosine [cytosol] -> homoserine [cytosol] + Na+ [cytosol] + tyrosine [extracellular]
   Genes: SLC7A6

751. HMR_5705
   homoserine [cytosol] + Na+ [extracellular] + tyrosine [extracellular] -> homoserine [extracellular] + Na+ [cytosol] + tyrosine [cytosol]
   Genes: SLC7A6

752. HMR_5806
   homoserine [extracellular] + leucine [cytosol] + Na+ [extracellular] -> homoserine [cytosol] + leucine [extracellular] + Na+ [cytosol]
   Genes: SLC7A6

753. HMR_5735
   homoserine [cytosol] + leucine [extracellular] + Na+ [extracellular] -> homoserine [extracellular] + leucine [cytosol] + Na+ [cytosol]
   Genes: SLC7A6

754. HMR_5807
   homoserine [extracellular] + Na+ [extracellular] + proline [cytosol] -> homoserine [cytosol] + Na+ [cytosol] + proline [extracellular]
   Genes: SLC7A6

755. HMR_5750
   homoserine [cytosol] + Na+ [extracellular] + proline [extracellular] -> homoserine [extracellular] + Na+ [cytosol] + proline [cytosol]
   Genes: SLC7A6

756. HMR_5809
   homoserine [extracellular] + Na+ [extracellular] + valine [cytosol] -> homoserine [cytosol] + Na+ [cytosol] + valine [extracellular]
   Genes: SLC7A6

757. HMR_5780
   homoserine [cytosol] + Na+ [extracellular] + valine [extracellular] -> homoserine [extracellular] + Na+ [cytosol] + valine [cytosol]
   Genes: SLC7A6

758. HMR_5810
   homoserine [extracellular] + Na+ [extracellular] + threonine [cytosol] -> homoserine [cytosol] + Na+ [cytosol] + threonine [extracellular]
   Genes: SLC7A6

759. HMR_5795
   homoserine [cytosol] + Na+ [extracellular] + threonine [extracellular] -> homoserine [extracellular] + Na+ [cytosol] + threonine [cytosol]
   Genes: SLC7A6

760. HMR_5811
   homoserine [extracellular] + isoleucine [cytosol] + Na+ [extracellular] -> homoserine [cytosol] + isoleucine [extracellular] + Na+ [cytosol]
   Genes: SLC7A6

761. HMR_5826
   homoserine [cytosol] + isoleucine [extracellular] + Na+ [extracellular] -> homoserine [extracellular] + isoleucine [cytosol] + Na+ [cytosol]
   Genes: SLC7A6

762. HMR_5897
   homoserine [extracellular] + lysine [cytosol] + Na+ [extracellular] -> homoserine [cytosol] + lysine [extracellular] + Na+ [cytosol]
   Genes: SLC7A6

763. HMR_5921
   homoserine [cytosol] + lysine [extracellular] -> homoserine [extracellular] + lysine [cytosol]
   Genes: SLC7A9 or SLC7A6

764. HMR_5899
   homoserine [extracellular] + Na+ [extracellular] + ornithine [cytosol] -> homoserine [cytosol] + Na+ [cytosol] + ornithine [extracellular]
   Genes: SLC7A6

765. HMR_5953
   homoserine [cytosol] + ornithine [extracellular] -> homoserine [extracellular] + ornithine [cytosol]
   Genes: SLC7A9 or SLC7A6

766. HMR_6379
   homoserine [extracellular] + Na+ [extracellular] -> homoserine [cytosol] + Na+ [cytosol]
   Genes: SLC7A2 or SLC7A1

767. HMR_6383
   H+ [cytosol] + homoserine [extracellular] + Na+ [extracellular] -> H+ [extracellular] + homoserine [cytosol] + Na+ [cytosol]
   Genes: SLC7A2 or SLC7A1

768. HMR_5579
   lysine [cytosol] + ornithine [extracellular] <-> lysine [extracellular] + ornithine [cytosol]
   Genes: SLC7A6 or SLC7A5

769. HMR_5071
   lysine [extracellular] -> lysine [cytosol]
   Genes: SLC7A2 or SLC7A1

770. HMR_5842
   lysine [cytosol] + Na+ [extracellular] + serine [extracellular] -> lysine [extracellular] + Na+ [cytosol] + serine [cytosol]
   Genes: SLC7A6 or SLC7A7

771. HMR_5910
   lysine [extracellular] + serine [cytosol] -> lysine [cytosol] + serine [extracellular]
   Genes: SLC7A9 or SLC7A6

772. HMR_5847
   lysine [cytosol] + methionine [extracellular] + Na+ [extracellular] -> lysine [extracellular] + methionine [cytosol] + Na+ [cytosol]
   Genes: SLC7A6

773. HMR_5911
   lysine [extracellular] + methionine [cytosol] -> lysine [cytosol] + methionine [extracellular]
   Genes: SLC7A9 or SLC7A6

774. HMR_5852
   lysine [cytosol] + Na+ [extracellular] + tryptophan [extracellular] -> lysine [extracellular] + Na+ [cytosol] + tryptophan [cytosol]
   Genes: SLC7A6

775. HMR_5912
   lysine [extracellular] + tryptophan [cytosol] -> lysine [cytosol] + tryptophan [extracellular]
   Genes: SLC7A9 or SLC7A6

776. HMR_5857
   lysine [cytosol] + Na+ [extracellular] + phenylalanine [extracellular] -> lysine [extracellular] + Na+ [cytosol] + phenylalanine [cytosol]
   Genes: SLC7A6

777. HMR_5913
   lysine [extracellular] + phenylalanine [cytosol] -> lysine [cytosol] + phenylalanine [extracellular]
   Genes: SLC7A9 or SLC7A6

778. HMR_5862
   lysine [cytosol] + Na+ [extracellular] + tyrosine [extracellular] -> lysine [extracellular] + Na+ [cytosol] + tyrosine [cytosol]
   Genes: SLC7A6

779. HMR_5914
   lysine [extracellular] + tyrosine [cytosol] -> lysine [cytosol] + tyrosine [extracellular]
   Genes: SLC7A9 or SLC7A6

780. HMR_5872
   leucine [extracellular] + lysine [cytosol] + Na+ [extracellular] -> leucine [cytosol] + lysine [extracellular] + Na+ [cytosol]
   Genes: SLC7A6

781. HMR_5085
   leucine [cytosol] <-> leucine [extracellular]
   Genes: SLC7A2 or SLC7A5 or SLC36A1 or SLC7A1 or SLC43A1 or SLC7A7 or SLC43A2 or SLC3A2

782. HMR_5315
   leucine [extracellular] + Na+ [extracellular] -> leucine [cytosol] + Na+ [cytosol]
   Genes: SLC7A2 or SLC6A14 or SLC38A1 or SLC38A2 or SLC7A1 or SLC3A2

783. HMR_5505
   leucine [cytosol] + serine [extracellular] <-> leucine [extracellular] + serine [cytosol]
   Genes: SLC7A5

784. HMR_5516
   leucine [cytosol] + methionine [extracellular] <-> leucine [extracellular] + methionine [cytosol]
   Genes: SLC7A5 or SLC3A2

785. HMR_5526
   leucine [cytosol] + tryptophan [extracellular] <-> leucine [extracellular] + tryptophan [cytosol]
   Genes: SLC7A5

786. HMR_5535
   leucine [cytosol] + phenylalanine [extracellular] <-> leucine [extracellular] + phenylalanine [cytosol]
   Genes: SLC7A5 or ABCA1

787. HMR_5543
   leucine [cytosol] + tyrosine [extracellular] <-> leucine [extracellular] + tyrosine [cytosol]
   Genes: SLC7A5

788. HMR_5557
   leucine [cytosol] + proline [extracellular] <-> leucine [extracellular] + proline [cytosol]
   Genes: SLC7A5

789. HMR_5559
   leucine [cytosol] + valine [extracellular] <-> leucine [extracellular] + valine [cytosol]
   Genes: SLC7A5

790. HMR_5560
   leucine [cytosol] + threonine [extracellular] <-> leucine [extracellular] + threonine [cytosol]
   Genes: SLC7A5

791. HMR_5725
   leucine [extracellular] + Na+ [extracellular] + serine [cytosol] -> leucine [cytosol] + Na+ [cytosol] + serine [extracellular]
   Genes: SLC7A6

792. HMR_5640
   leucine [cytosol] + Na+ [extracellular] + serine [extracellular] -> leucine [extracellular] + Na+ [cytosol] + serine [cytosol]
   Genes: SLC7A6 or SLC7A5

793. HMR_5726
   leucine [extracellular] + methionine [cytosol] + Na+ [extracellular] -> leucine [cytosol] + methionine [extracellular] + Na+ [cytosol]
   Genes: SLC7A6

794. HMR_5655
   leucine [cytosol] + methionine [extracellular] + Na+ [extracellular] -> leucine [extracellular] + methionine [cytosol] + Na+ [cytosol]
   Genes: SLC7A6 or SLC7A5

795. HMR_5727
   leucine [extracellular] + Na+ [extracellular] + tryptophan [cytosol] -> leucine [cytosol] + Na+ [cytosol] + tryptophan [extracellular]
   Genes: SLC7A6

796. HMR_5670
   leucine [cytosol] + Na+ [extracellular] + tryptophan [extracellular] -> leucine [extracellular] + Na+ [cytosol] + tryptophan [cytosol]
   Genes: SLC7A6 or SLC7A5

797. HMR_5728
   leucine [extracellular] + Na+ [extracellular] + phenylalanine [cytosol] -> leucine [cytosol] + Na+ [cytosol] + phenylalanine [extracellular]
   Genes: SLC7A6

798. HMR_5685
   leucine [cytosol] + Na+ [extracellular] + phenylalanine [extracellular] -> leucine [extracellular] + Na+ [cytosol] + phenylalanine [cytosol]
   Genes: SLC7A6

799. HMR_5729
   leucine [extracellular] + Na+ [extracellular] + tyrosine [cytosol] -> leucine [cytosol] + Na+ [cytosol] + tyrosine [extracellular]
   Genes: SLC7A6

800. HMR_5700
   leucine [cytosol] + Na+ [extracellular] + tyrosine [extracellular] -> leucine [extracellular] + Na+ [cytosol] + tyrosine [cytosol]
   Genes: SLC7A6

801. HMR_5731
   leucine [extracellular] + Na+ [extracellular] + proline [cytosol] -> leucine [cytosol] + Na+ [cytosol] + proline [extracellular]
   Genes: SLC7A6

802. HMR_5746
   leucine [cytosol] + Na+ [extracellular] + proline [extracellular] -> leucine [extracellular] + Na+ [cytosol] + proline [cytosol]
   Genes: SLC7A6

803. HMR_5733
   leucine [extracellular] + Na+ [extracellular] + valine [cytosol] -> leucine [cytosol] + Na+ [cytosol] + valine [extracellular]
   Genes: SLC7A6

804. HMR_5776
   leucine [cytosol] + Na+ [extracellular] + valine [extracellular] -> leucine [extracellular] + Na+ [cytosol] + valine [cytosol]
   Genes: SLC7A6

805. HMR_5734
   leucine [extracellular] + Na+ [extracellular] + threonine [cytosol] -> leucine [cytosol] + Na+ [cytosol] + threonine [extracellular]
   Genes: SLC7A6

806. HMR_5791
   leucine [cytosol] + Na+ [extracellular] + threonine [extracellular] -> leucine [extracellular] + Na+ [cytosol] + threonine [cytosol]
   Genes: SLC7A6

807. HMR_5736
   isoleucine [cytosol] + leucine [extracellular] + Na+ [extracellular] -> isoleucine [extracellular] + leucine [cytosol] + Na+ [cytosol]
   Genes: SLC7A6

808. HMR_5815
   isoleucine [extracellular] + Na+ [extracellular] + serine [cytosol] -> isoleucine [cytosol] + Na+ [cytosol] + serine [extracellular]
   Genes: SLC7A6

809. HMR_5646
   isoleucine [cytosol] + Na+ [extracellular] + serine [extracellular] -> isoleucine [extracellular] + Na+ [cytosol] + serine [cytosol]
   Genes: SLC7A6 or SLC7A5

810. HMR_5816
   isoleucine [extracellular] + methionine [cytosol] + Na+ [extracellular] -> isoleucine [cytosol] + methionine [extracellular] + Na+ [cytosol]
   Genes: SLC7A6

811. HMR_5661
   isoleucine [cytosol] + methionine [extracellular] + Na+ [extracellular] -> isoleucine [extracellular] + methionine [cytosol] + Na+ [cytosol]
   Genes: SLC7A6 or SLC7A5

812. HMR_5817
   isoleucine [extracellular] + Na+ [extracellular] + tryptophan [cytosol] -> isoleucine [cytosol] + Na+ [cytosol] + tryptophan [extracellular]
   Genes: SLC7A6

813. HMR_5676
   isoleucine [cytosol] + Na+ [extracellular] + tryptophan [extracellular] -> isoleucine [extracellular] + Na+ [cytosol] + tryptophan [cytosol]
   Genes: SLC7A6 or SLC7A5

814. HMR_5818
   isoleucine [extracellular] + Na+ [extracellular] + phenylalanine [cytosol] -> isoleucine [cytosol] + Na+ [cytosol] + phenylalanine [extracellular]
   Genes: SLC7A6

815. HMR_5691
   isoleucine [cytosol] + Na+ [extracellular] + phenylalanine [extracellular] -> isoleucine [extracellular] + Na+ [cytosol] + phenylalanine [cytosol]
   Genes: SLC7A6

816. HMR_5819
   isoleucine [extracellular] + Na+ [extracellular] + tyrosine [cytosol] -> isoleucine [cytosol] + Na+ [cytosol] + tyrosine [extracellular]
   Genes: SLC7A6

817. HMR_5706
   isoleucine [cytosol] + Na+ [extracellular] + tyrosine [extracellular] -> isoleucine [extracellular] + Na+ [cytosol] + tyrosine [cytosol]
   Genes: SLC7A6

818. HMR_5821
   isoleucine [extracellular] + leucine [cytosol] + Na+ [extracellular] -> isoleucine [cytosol] + leucine [extracellular] + Na+ [cytosol]
   Genes: SLC7A6

819. HMR_5751
   isoleucine [cytosol] + Na+ [extracellular] + proline [extracellular] -> isoleucine [extracellular] + Na+ [cytosol] + proline [cytosol]
   Genes: SLC7A6

820. HMR_5822
   isoleucine [extracellular] + Na+ [extracellular] + proline [cytosol] -> isoleucine [cytosol] + Na+ [cytosol] + proline [extracellular]
   Genes: SLC7A6

821. HMR_5781
   isoleucine [cytosol] + Na+ [extracellular] + valine [extracellular] -> isoleucine [extracellular] + Na+ [cytosol] + valine [cytosol]
   Genes: SLC7A6

822. HMR_5824
   isoleucine [extracellular] + Na+ [extracellular] + valine [cytosol] -> isoleucine [cytosol] + Na+ [cytosol] + valine [extracellular]
   Genes: SLC7A6

823. HMR_5796
   isoleucine [cytosol] + Na+ [extracellular] + threonine [extracellular] -> isoleucine [extracellular] + Na+ [cytosol] + threonine [cytosol]
   Genes: SLC7A6

824. HMR_5825
   isoleucine [extracellular] + Na+ [extracellular] + threonine [cytosol] -> isoleucine [cytosol] + Na+ [cytosol] + threonine [extracellular]
   Genes: SLC7A6

825. HMR_5922
   isoleucine [cytosol] + lysine [extracellular] -> isoleucine [extracellular] + lysine [cytosol]
   Genes: SLC7A9 or SLC7A6

826. HMR_5902
   isoleucine [extracellular] + lysine [cytosol] + Na+ [extracellular] -> isoleucine [cytosol] + lysine [extracellular] + Na+ [cytosol]
   Genes: SLC7A6

827. HMR_5954
   isoleucine [cytosol] + ornithine [extracellular] -> isoleucine [extracellular] + ornithine [cytosol]
   Genes: SLC7A9 or SLC7A6

828. HMR_5904
   isoleucine [extracellular] + Na+ [extracellular] + ornithine [cytosol] -> isoleucine [cytosol] + Na+ [cytosol] + ornithine [extracellular]
   Genes: SLC7A6

829. HMR_5094
   ornithine [extracellular] -> ornithine [cytosol]
   Genes: SLC7A2 or SLC7A1

830. HMR_5844
   Na+ [extracellular] + ornithine [cytosol] + serine [extracellular] -> Na+ [cytosol] + ornithine [extracellular] + serine [cytosol]
   Genes: SLC7A6

831. HMR_5942
   ornithine [extracellular] + serine [cytosol] -> ornithine [cytosol] + serine [extracellular]
   Genes: SLC7A9 or SLC7A6

832. HMR_5849
   methionine [extracellular] + Na+ [extracellular] + ornithine [cytosol] -> methionine [cytosol] + Na+ [cytosol] + ornithine [extracellular]
   Genes: SLC7A6

833. HMR_5073
   methionine [cytosol] -> methionine [extracellular]
   Genes: SLC7A2 or SLC7A5 or SLC36A1 or SLC7A1 or SLC43A1 or SLC7A7 or SLC43A2 or SLC3A2

834. HMR_5324
   methionine [extracellular] + Na+ [extracellular] -> methionine [cytosol] + Na+ [cytosol]
   Genes: SLC6A14 or SLC38A1 or SLC38A2 or SLC22A5

835. HMR_5500
   methionine [cytosol] + serine [extracellular] <-> methionine [extracellular] + serine [cytosol]
   Genes: SLC7A5

836. HMR_5512
   methionine [cytosol] + tryptophan [extracellular] <-> methionine [extracellular] + tryptophan [cytosol]
   Genes: SLC7A5

837. HMR_5513
   methionine [cytosol] + phenylalanine [extracellular] <-> methionine [extracellular] + phenylalanine [cytosol]
   Genes: SLC7A5

838. HMR_5514
   methionine [cytosol] + tyrosine [extracellular] <-> methionine [extracellular] + tyrosine [cytosol]
   Genes: SLC7A5

839. HMR_5517
   methionine [cytosol] + proline [extracellular] <-> methionine [extracellular] + proline [cytosol]
   Genes: SLC7A5

840. HMR_5519
   methionine [cytosol] + valine [extracellular] <-> methionine [extracellular] + valine [cytosol]
   Genes: SLC7A5

841. HMR_5520
   methionine [cytosol] + threonine [extracellular] <-> methionine [extracellular] + threonine [cytosol]
   Genes: SLC7A5

842. HMR_5650
   methionine [extracellular] + Na+ [extracellular] + serine [cytosol] -> methionine [cytosol] + Na+ [cytosol] + serine [extracellular]
   Genes: SLC7A6 or SLC7A5

843. HMR_5635
   methionine [cytosol] + Na+ [extracellular] + serine [extracellular] -> methionine [extracellular] + Na+ [cytosol] + serine [cytosol]
   Genes: SLC7A6 or SLC7A5

844. HMR_5651
   methionine [extracellular] + Na+ [extracellular] + tryptophan [cytosol] -> methionine [cytosol] + Na+ [cytosol] + tryptophan [extracellular]
   Genes: SLC7A6 or SLC7A5

845. HMR_5666
   methionine [cytosol] + Na+ [extracellular] + tryptophan [extracellular] -> methionine [extracellular] + Na+ [cytosol] + tryptophan [cytosol]
   Genes: SLC7A6 or SLC7A5

846. HMR_5652
   methionine [extracellular] + Na+ [extracellular] + phenylalanine [cytosol] -> methionine [cytosol] + Na+ [cytosol] + phenylalanine [extracellular]
   Genes: SLC7A6 or SLC7A5

847. HMR_5681
   methionine [cytosol] + Na+ [extracellular] + phenylalanine [extracellular] -> methionine [extracellular] + Na+ [cytosol] + phenylalanine [cytosol]
   Genes: SLC7A6

848. HMR_5653
   methionine [extracellular] + Na+ [extracellular] + tyrosine [cytosol] -> methionine [cytosol] + Na+ [cytosol] + tyrosine [extracellular]
   Genes: SLC7A6 or SLC7A5

849. HMR_5696
   methionine [cytosol] + Na+ [extracellular] + tyrosine [extracellular] -> methionine [extracellular] + Na+ [cytosol] + tyrosine [cytosol]
   Genes: SLC7A6

850. HMR_5656
   methionine [extracellular] + Na+ [extracellular] + proline [cytosol] -> methionine [cytosol] + Na+ [cytosol] + proline [extracellular]
   Genes: SLC7A6 or SLC7A5